target_model_Cluster36_t1pks_otherks (kaist-sbml/gem): Cofactor and Prosthetic Group Biosynthesis (part 2 of 2)
Organism: an organism or community that the file does not name
197 reactions and 185 genes.

- cobalt-precorrin 6 + H+ + NADPH => cobalt-dihydro-precorrin 6 + NADP+ in the cytoplasm. cobalt-precorrin-6A reductase (EC 1.3.1.54), encoded by SAP1_RS08520.
- NAD+ + dihydrosirohydrochlorin => NADH + H+ + sirohydrochlorin in the cytoplasm. sirohydrochlorin dehydrogenase (NAD) (EC 1.3.1.76), encoded by SAP1_RS34990.
- Uroporphyrinogen III + 4 H+ => Coproporphyrinogen III + 4 CO2 in the cytoplasm. uroporphyrinogen decarboxylase (uroporphyrinogen III) (EC 4.1.1.37), encoded by SAP1_RS11720.
- 2 S-Adenosyl-L-methionine + Coproporphyrinogen III => 2 CO2 + Protoporphyrinogen IX + 2 L-Methionine + 2 5'-Deoxyadenosine in the cytoplasm. Oxygen Independent coproporphyrinogen-III oxidase (EC 1.3.98.3, 1.3.99.22), encoded by SAP1_RS28805.
- 1.5 O2 + Protoporphyrinogen IX => Protoporphyrin + 3 H2O in the cytoplasm. protoporphyrinogen oxidase (aerobic) (EC 1.3.3.4), encoded by SCO6041.
- 2 H+ + 5-amino-1-(5-phospho-D-ribosyl)imidazole => 4-Amino-5-hydroxymethyl-2-methylpyrimidine + Phosphate + Glycolaldehyde in the cytoplasm. 4-amino-5-hydroxymethyl-2-methylpyrimidine synthetase, encoded by SAP1_RS22130.
- 4-Amino-5-hydroxymethyl-2-methylpyrimidine + ATP => ADP + 4-Amino-2-methyl-5-phosphomethylpyrimidine + H+ in the cytoplasm. hydroxymethylpyrimidine kinase (ATP) (EC 2.7.1.49), encoded by SAP1_RS37120.
- 4-Amino-2-methyl-5-phosphomethylpyrimidine + ATP => 2-Methyl-4-amino-5-hydroxymethylpyrimidine diphosphate + ADP in the cytoplasm. phosphomethylpyrimidine kinase (EC 2.7.4.7), encoded by SAP1_RS37120.
- CTP + 4-Amino-5-hydroxymethyl-2-methylpyrimidine => 4-Amino-2-methyl-5-phosphomethylpyrimidine + CDP + H+ in the cytoplasm. hydroxymethylpyrimidine kinase (CTP), encoded by SAP1_RS37120.
- UTP + 4-Amino-5-hydroxymethyl-2-methylpyrimidine => UDP + 4-Amino-2-methyl-5-phosphomethylpyrimidine + H+ in the cytoplasm. hydroxymethylpyrimidine kinase (UTP), encoded by SAP1_RS37120.
- 4-Amino-5-hydroxymethyl-2-methylpyrimidine + GTP => GDP + H+ + 4-Amino-2-methyl-5-phosphomethylpyrimidine in the cytoplasm. hydroxymethylpyrimidine kinase (GTP), encoded by SAP1_RS37120.
- Dihydroneopterin <=> 6-hydroxymethyl dihydropterin + Glycolaldehyde in the cytoplasm. dihydroneopterin aldolase reversible (EC 4.1.2.25), encoded by SAP1_RS24195.
- ATP + 6-hydroxymethyl dihydropterin => AMP + 6-hydroxymethyl-dihydropterin pyrophosphate + H+ in the cytoplasm. 6-hydroxymethyl-dihydropterin pyrophosphokinase (EC 2.7.6.3), encoded by SAP1_RS24190.
- L-Aspartate + H+ => CO2 + beta-Alanine in the cytoplasm. aspartate 1-decarboxylase (EC 4.1.1.11, 4.1.1.15), encoded by SAP1_RS37325 and SAP1_RS24120 and SAP1_RS18665.
- beta-Alanine + (R)-Pantoate + ATP => Diphosphate + (R)-Pantothenate + AMP + H+ in the cytoplasm. pantothenate synthase (EC 6.3.2.1), encoded by SAP1_RS24280.
- (R)-Pantothenate + ATP => ADP + D-4'-Phosphopantothenate + H+ in the cytoplasm. pantothenate kinase (EC 2.7.1.33), encoded by SAP1_RS24295.
- CTP + L-Cysteine + D-4'-Phosphopantothenate => Diphosphate + CMP + N-((R)-4-Phosphopantothenoyl)-L-cysteine + H+ in the cytoplasm. phosphopantothenate-cysteine ligase (EC 6.3.2.5), encoded by SAP1_RS35420.
- N-((R)-4-Phosphopantothenoyl)-L-cysteine + H+ => CO2 + Pantetheine 4'-phosphate in the cytoplasm. phosphopantothenoylcysteine decarboxylase (EC 4.1.1.36), encoded by SAP1_RS35420.
- Fumarate + L-Aspartate => H+ + Iminoaspartate + Succinate in the cytoplasm. L-aspartate oxidase (EC 1.5.99), encoded by SAP1_RS24285 or SAP1_RS17635 or SAP1_RS16530.
- Iminoaspartate + Dihydroxyacetone phosphate => Phosphate + Quinolinate + 2 H2O in the cytoplasm. quinolinate synthase (EC 2.5.1.72), encoded by SAP1_RS31195.
- Quinolinate + 5-Phospho-alpha-D-ribose 1-diphosphate + 2 H+ => Diphosphate + CO2 + Nicotinate D-ribonucleotide in the cytoplasm. nicotinate-nucleotide diphosphorylase (carboxylating) (EC 2.4.2.19), encoded by SAP1_RS24290.
- 5,6-Dimethylbenzimidazole + Nicotinate D-ribonucleotide => H+ + N1-(5-Phospho-alpha-D-ribosyl)-5,6-dimethylbenzimidazole + Nicotinate in the cytoplasm. Nicotinate-nucleotide dimethylbenzimidazole phosphoribosyltransferase (EC 2.4.2.21), encoded by SAP1_RS31140 or SAP1_RS34985.
- N1-(5-Phospho-alpha-D-ribosyl)-5,6-dimethylbenzimidazole + H2O => Phosphate + N1-(alpha-D-ribosyl)-5,6-dimethylbenzimidazole in the cytoplasm. alpha-ribazole 5-phosphate phosphatase (EC 3.1.3.73), no gene assigned.
- 5-Phospho-alpha-D-ribose 1-diphosphate + Nicotinate + H2O + ATP => Diphosphate + Phosphate + ADP + Nicotinate D-ribonucleotide in the cytoplasm. nicotinic acid mononucleotide pyrophosphorylase (EC 6.3.4.21), encoded by SAP1_RS26685.
- L-Aspartate + O2 => Iminoaspartate + Hydrogen peroxide + H+ in the cytoplasm. L-aspartate oxidase (EC 1.4.3.16), encoded by SAP1_RS24285 or SAP1_RS17635 or SAP1_RS16530.
- Inosine + chorismate + Phosphoenolpyruvate + H+ => futalosine + CO2 + Pyruvate + Phosphate + H2O in the cytoplasm. chorismate futalosine-lyase, encoded by SAP1_RS24960.
- futalosine + H2O => de-Hypoxanthine futalosine + Hypoxanthine in the cytoplasm. futalosine hydrolase, encoded by SAP1_RS20235.
- de-Hypoxanthine futalosine + NAD+ => NADH + H+ + Cyclic de-hypoxanthine futalosine in the cytoplasm. de-hypoxanthine futalosine synthase, encoded by SAP1_RS19685 or SAP1_RS24920 or SAP1_RS24980.
- Cyclic de-hypoxanthine futalosine => D-Glyceraldehyde + 1,4-Dihydroxy-6-naphthoate in the cytoplasm. 1,4-dihydroxy-6-naphthoate synthase, encoded by SAP1_RS20240.
- 1,4-Dihydroxy-6-naphthoate => 1,4-Dihydroxy-2-naphthoate in the cytoplasm. 1,4-dihydroxynaphthoate isomerization (hypothetical reaction), no gene assigned.
- H2O + GTP => cyclic pyranopterin monophosphate + Diphosphate in the cytoplasm. cyclic pyranopterin monophosphate synthase (EC 4.1.99.18), encoded by SAP1_RS33275 and SAP1_RS19025.
- H2O + Cobyrinic acid + 2 L-Glutamine + 2 ATP => Diphosphate + 2 L-Glutamate + 2 ADP + H+ + Cob(II)yrinate a,c diamide in the cytoplasm. Cob(II)yrinate a,c-diamide synthase (glutamine-hydrolysing), encoded by SAP1_RS33060.
- D-Ribulose 5-phosphate => 3,4-dihydroxy-2-butanone 4-phosphate + Formate + H+ in the cytoplasm. 3,4-Dihydroxy-2-butanone-4-phosphate synthase (EC 4.1.99.12), encoded by SAP1_RS03240 or SAP1_RS35570 or SAP1_RS21340 or SAP1_RS09480.
- 3,4-dihydroxy-2-butanone 4-phosphate + 4-(1-D-Ribitylamino)-5-aminouracil => Phosphate + 6,7-Dimethyl-8-(1-D-ribityl)lumazine + 2 H2O in the cytoplasm. riboflavin synthase (EC 2.5.1.78, 2.5.1.9), encoded by SAP1_RS35575.
- 2 6,7-Dimethyl-8-(1-D-ribityl)lumazine => 4-(1-D-Ribitylamino)-5-aminouracil + Riboflavin in the cytoplasm. riboflavin synthase (EC 2.5.1.9), encoded by SAP1_RS35560.
- Riboflavin + H+ + NADPH => Reduced riboflavin + NADP+ in the cytoplasm. flavin reductase (EC 1.5.1.30, 1.5.1.41), encoded by SAP1_RS11210.
- Riboflavin + ATP => ADP + H+ + FMN in the cytoplasm. riboflavin kinase (EC 2.7.1.26), encoded by SAP1_RS13320.
- FMN + H+ + ATP => Diphosphate + FAD in the cytoplasm. FMN adenylyltransferase (EC 2.7.7.2), encoded by SAP1_RS13320.
- FMN + NADH + H+ => Reduced FMN + NAD+ in the cytoplasm. FMN reductase (EC 1.5.1.-, 1.5.1.36, 1.5.1.39), encoded by SAP1_RS24680.
- O2 + Reduced FMN => 5,6-Dimethylbenzimidazole + D-Erythrose 4-phosphate + Dialuric acid in the cytoplasm. 5,6-dimethylbenzimidazole synthase, no gene assigned.
- D-Erythrose 4-phosphate + NAD+ + H2O <=> NADH + 4-Phospho-D-erythronate + 2 H+ in the cytoplasm. Erythrose 4-phosphate dehydrogenase (EC 1.2.1.72), encoded by SAP1_RS32480 or SAP1_RS15590 or SAP1_RS32480 or SAP1_RS15590.
- FMN + NADPH + H+ => NADP+ + Reduced FMN in the cytoplasm. FMN reductase (EC 1.5.1.-, 1.5.1.38, 1.5.1.39), encoded by SAP1_RS24680.
- H2O + Deamino-NAD+ => AMP + Nicotinate D-ribonucleotide + 2 H+ in the cytoplasm. Deaminido NAD diphosphatase (EC 3.6.1.22, 3.6.1.9), encoded by SAP1_RS16010.
- 1-deoxy-D-xylulose + ATP => ADP + 1-deoxy-D-xylulose 5-phosphate + H+ in the cytoplasm. 1-Deoxy-D-xylulose kinase (EC 2.7.1), encoded by SAP1_RS36985.
- FAD + H+ + NADPH => FADH2 + NADP+ in the cytoplasm. FAD reductase (EC 1.5.1.30, 1.5.1.45), encoded by SAP1_RS11210.
- GDP + ATP => Guanosine 3',5'-bis(diphosphate) + AMP + H+ in the cytoplasm. GDP diphosphokinase (EC 2.7.6.5), encoded by SAP1_RS35250 or SAP1_RS12930.
- Guanosine 3',5'-bis(diphosphate) + H2O => Diphosphate + GDP in the cytoplasm. guanosine-3',5'-bis(diphosphate) 3'-diphosphatase (EC 3.1.7.2), encoded by SAP1_RS35250 or SAP1_RS12930.
- Reduced glutathione + H2O => Cys-Gly + L-Glutamate in the cytoplasm. glutathione hydralase, encoded by SAP1_RS10350 or SAP1_RS10250 or SAP1_RS10350 or SAP1_RS10250.
- GTP + H2O => 2-Amino-4-hydroxy-6-(erythro-1,2,3-trihydroxypropyl)dihydropteridine triphosphate + Formate + H+ in the cytoplasm. GTP cyclohydrolase I (EC 3.5.4.16), encoded by SAP1_RS24180.
- 2-Amino-4-hydroxy-6-(erythro-1,2,3-trihydroxypropyl)dihydropteridine triphosphate + 3 H2O => 3 Phosphate + Dihydroneopterin + 2 H+ in the cytoplasm. alkaline phosphatase (Dihydroneopterin) (EC 3.1.3.1), encoded by SAP1_RS30570 or SAP1_RS31700 or SAP1_RS30570 or SAP1_RS31700.
- Dihydroneopterin <=> Dihydromonapterin in the cytoplasm. Dihydroneopterin epimerase, encoded by SAP1_RS24195.
- GTP + 3 H2O => Diphosphate + 2,5-Diamino-6-(ribosylamino)-4-(3H)-pyrimidinone 5'-phosphate + 2 H+ + Formate in the cytoplasm. GTP cyclohydrolase II (25drapp) (EC 3.5.4.25), encoded by SAP1_RS03240 or SAP1_RS35570 or SAP1_RS21340 or SAP1_RS09480.
- 2,5-Diamino-6-(ribosylamino)-4-(3H)-pyrimidinone 5'-phosphate + H+ + H2O => Ammonium + 5-Amino-6-(5'-phosphoribosylamino)uracil in the cytoplasm. diaminohydroxyphosphoribosylaminopryrimidine deaminase (25drapp) (EC 3.5.4.26), encoded by SCO2688.
- NADPH + 5-Amino-6-(5'-phosphoribosylamino)uracil + H+ => NADP+ + 5-Amino-6-(5'-phosphoribitylamino)uracil in the cytoplasm. 5-amino-6-(5-phosphoribosylamino)uracil reductase (EC 1.1.1.193), encoded by SCO2688 or SAP1_RS11615.
- H2O + 5-Amino-6-(5'-phosphoribitylamino)uracil => 4-(1-D-Ribitylamino)-5-aminouracil + Phosphate in the cytoplasm. pyrimidine phosphatase (EC 3.1.3.-, 3.1.3.104), no gene assigned.
- GTP + 2 H2O => 2-Amino-5-formylamino-6-(5-phospho-D-ribosylamino)pyrimidin-4(3H)-one + H+ + Diphosphate in the cytoplasm. GTP cyclohydrolase III (2a5farapp), encoded by SAP1_RS03240 or SAP1_RS35570 or SAP1_RS21340 or SAP1_RS09480.
- GTP + ATP => AMP + Guanosine 3'-diphosphate 5'-triphosphate + H+ in the cytoplasm. GTP diphosphokinase (EC 2.7.6.5), encoded by SAP1_RS35250 or SAP1_RS12930.
- H2O + Guanosine 3'-diphosphate 5'-triphosphate => GTP + Diphosphate in the cytoplasm. guanosine 3'-diphosphate 5'-triphosphate 3'-diphosphatase (EC 3.1.7.2), encoded by SAP1_RS35250 or SAP1_RS12930.
- H2O + Guanosine 3'-diphosphate 5'-triphosphate => Guanosine 3',5'-bis(diphosphate) + H+ + Phosphate in the cytoplasm. guanosine-5'-triphosphate,3'-diphosphate diphosphatase (EC 3.6.1.11, 3.6.1.40), encoded by SAP1_RS18305.
- UDP-N-acetyl-D-glucosamine + 1L-myo-Inositol 1-phosphate + H2O => UDP + Phosphate + 1D-myo-inositol 2-Acetamido-2-deoxy-D-glucopyranoside + H+ in the cytoplasm. 1L-myo-inositol 2-Acetamido-2-deoxy-D-glucopyranoside synthesis (UDP-GlcNAc), encoded by SAP1_RS20730.
- 1D-myo-inositol 2-Acetamido-2-deoxy-D-glucopyranoside + H2O => 1D-myo-inositol 2-deoxy-D-glucopyranoside + Acetate in the cytoplasm. 1L-myo-inositol 2-Acetamido-2-deoxy-D-glucopyranoside deacetylase, encoded by SAP1_RS16320.
- L-Cysteine + 1D-myo-inositol 2-deoxy-D-glucopyranoside + ATP => Diphosphate + 2 H+ + cys-1D-myo-inositol 2-deoxy-D-glucopyranoside + AMP in the cytoplasm. cys-1L-myo-inositol 2-deoxy-D-glucopyranoside synthase, encoded by SAP1_RS20555 or SAP1_RS34245.
- cys-1D-myo-inositol 2-deoxy-D-glucopyranoside + Acetyl-CoA => mycothiol (reduced) + CoA in the cytoplasm. mycothiol synthase, encoded by SAP1_RS20995.
- Octanoyl-ACP (n-C8:0ACP) + H+ => octanoate (protein bound) + acyl carrier protein in the cytoplasm. Lipoyl(octanoyl) transferase, encoded by SAP1_RS31045.
- S-Adenosyl-L-methionine + Malonyl-[acyl-carrier protein] => Malonyl-[acyl-carrier protein] methyl ester + S-Adenosyl-L-homocysteine in the cytoplasm. Malonyl-[ACP] methyltransferase, no gene assigned.
- Malonyl-[acyl-carrier protein] + H+ + Malonyl-[acyl-carrier protein] methyl ester => acyl carrier protein + CO2 + 3-Oxo-glutaryl-[acyl-carrier protein] methyl ester in the cytoplasm. 3-Oxo-glutaryl-[ACP] methyl ester synthase, encoded by SAP1_RS14805 or SAP1_RS12450 or SAP1_RS29905 or SAP1_RS18985 or SAP1_RS15360 or SAP1_RS12025 or SAP1_RS14805 or SAP1_RS14810 or SAP1_RS18960 or SAP1_RS12450 or SAP1_RS29905 or SAP1_RS18985 or SAP1_RS12445 or SAP1_RS15360 or SAP1_RS12025 or SAP1_RS00960.
- 3-Oxo-glutaryl-[acyl-carrier protein] methyl ester + NADPH + H+ => 3-Hydroxyglutaryl-[acyl-carrier protein] methyl ester + NADP+ in the cytoplasm. 3-Oxo-glutaryl-[ACP] methyl ester reductase, encoded by SAP1_RS37075 or SAP1_RS05195 or SAP1_RS10165 or SAP1_RS18925 or SAP1_RS36100 or SAP1_RS32025 or SAP1_RS10165 or SAP1_RS13080 or SAP1_RS33310 or SAP1_RS34140 or SAP1_RS30350 or SAP1_RS12505 or SAP1_RS33175 or SAP1_RS18925 or SAP1_RS37075 or SAP1_RS05195 or SAP1_RS36100 or SAP1_RS10165.
- 3-Hydroxyglutaryl-[acyl-carrier protein] methyl ester => H2O + Enoylglutaryl-[acyl-carrier protein] methyl ester in the cytoplasm. 3-Oxo-glutaryl-[ACP] methyl ester dehydratase (EC 4.2.1.59), no gene assigned.
- NADPH + H+ + Enoylglutaryl-[acyl-carrier protein] methyl ester => Glutaryl-[acyl-carrier protein] methyl ester + NADP+ in the cytoplasm. Enoylglutaryl-[ACP] methyl ester reductase (EC 1.3.1.10), encoded by SAP1_RS12040 or SAP1_RS33315.
- Glutaryl-[acyl-carrier protein] methyl ester + Malonyl-[acyl-carrier protein] + H+ => 3-Oxo-pimeloyl-[acyl-carrier protein] methyl ester + CO2 + acyl carrier protein in the cytoplasm. 3-Oxo-pimeloyl-[ACP] methyl ester synthase, encoded by SAP1_RS14805 or SAP1_RS12450 or SAP1_RS29905 or SAP1_RS18985 or SAP1_RS15360 or SAP1_RS12025 or SAP1_RS14805 or SAP1_RS14810 or SAP1_RS18960 or SAP1_RS12450 or SAP1_RS29905 or SAP1_RS18985 or SAP1_RS12445 or SAP1_RS15360 or SAP1_RS12025 or SAP1_RS00960.
- 3-Oxo-pimeloyl-[acyl-carrier protein] methyl ester + H+ + NADPH => NADP+ + 3-Hydroxypimeloyl-[acyl-carrier protein] methyl ester in the cytoplasm. 3-Oxo-pimeloyl-[ACP] methyl ester reductase, encoded by SAP1_RS37075 or SAP1_RS05195 or SAP1_RS10165 or SAP1_RS18925 or SAP1_RS36100 or SAP1_RS32025 or SAP1_RS10165 or SAP1_RS13080 or SAP1_RS33310 or SAP1_RS34140 or SAP1_RS30350 or SAP1_RS12505 or SAP1_RS33175 or SAP1_RS18925 or SAP1_RS37075 or SAP1_RS05195 or SAP1_RS36100 or SAP1_RS10165.
- 3-Hydroxypimeloyl-[acyl-carrier protein] methyl ester => Enoylpimeloyl-[acyl-carrier protein] methyl ester + H2O in the cytoplasm. 3-Oxo-pimeloyl-[ACP] methyl ester dehydratase (EC 4.2.1.59), no gene assigned.
- NADPH + Enoylpimeloyl-[acyl-carrier protein] methyl ester + H+ => Pimeloyl-[acyl-carrier protein] methyl ester + NADP+ in the cytoplasm. Enoylpimeloyl-[ACP] methyl ester reductase (EC 1.3.1.10), encoded by SAP1_RS12040 or SAP1_RS33315.
- Pimeloyl-[acyl-carrier protein] methyl ester + H2O => Methanol + Pimeloyl-[acyl-carrier protein] in the cytoplasm. Pimeloyl-[ACP] methyl ester esterase (EC 3.1.1.85), no gene assigned.
- H2O + 5,10-Methylenetetrahydrofolate + 3-Methyl-2-oxobutanoate => 5,6,7,8-Tetrahydrofolate + 2-Dehydropantoate in the cytoplasm. 3-methyl-2-oxobutanoate hydroxymethyltransferase (EC 2.1.2.11), encoded by SAP1_RS30705.
- NADPH + H+ + 2-Dehydropantoate => NADP+ + (R)-Pantoate in the cytoplasm. 2-dehydropantoate 2-reductase (EC 1.1.1.169), encoded by SAP1_RS09700.
- NAD+ + H2O => NMN + AMP + 2 H+ in the cytoplasm. NAD diphosphatase (EC 3.6.1.22, 3.6.1.9), encoded by SAP1_RS16010.
- NMN + H+ + ATP => Diphosphate + NAD+ in the cytoplasm. nicotinamide-nucleotide adenylyltransferase (EC 2.7.7.1, 2.7.7.18), encoded by SAP1_RS28345.
- ATP + NAD+ => ADP + NADP+ + H+ in the cytoplasm. NAD kinase (EC 2.7.1.23), encoded by SAP1_RS33495 or SAP1_RS05695.
- Deamino-NAD+ + ATP + L-Glutamine + H2O => Diphosphate + H+ + AMP + NAD+ + L-Glutamate in the cytoplasm. NAD synthase (glutamine-hydrolysing) (EC 6.3.5.1), encoded by SAP1_RS30730.
- H2O + Nicotinamide => Ammonium + Nicotinate in the cytoplasm. nicotinamidase (EC 3.5.1.19), encoded by SAP1_RS26680.
- peptidyl carrier protein (redO) + H2O => apoprotein + H+ + Pantetheine 4'-phosphate in the cytoplasm. peptidyl-carrier-protein phosphodiesterase (redO), encoded by SAP1_RS22540.
- Pyridoxine 5'-phosphate + O2 => Pyridoxal 5'-phosphate + Hydrogen peroxide in the cytoplasm. pyridoxine 5'-phosphate oxidase (EC 1.4.3.5), encoded by SAP1_RS20010.
- Dihydroxyacetone phosphate + D-Ribulose 5-phosphate + L-Glutamine => Pyridoxal 5'-phosphate + Phosphate + L-Glutamate + H+ + 3 H2O in the cytoplasm. Pyridoxal 5-phosphate synthase, encoded by SAP1_RS35205 and SAP1_RS35200.
- ATP + L-Threonine => ADP + L-Threonine O-3-phosphate + H+ in the cytoplasm. threonine-phosphate synthase, no gene assigned.
- H+ + L-Threonine O-3-phosphate => D-1-Aminopropan-2-ol O-phosphate + CO2 in the cytoplasm. threonine-phosphate decarboxylase, no gene assigned.
- L-Tyrosine + NADPH + S-Adenosyl-L-methionine => dehydroglycine + L-Methionine + H+ + 5'-Deoxyadenosine + p-Cresol + NADP+ in the cytoplasm. tyrosine lyase (EC 4.1.99.19), encoded by SAP1_RS31455.
- acyl carrier protein (specific to actinorhodin PKS) + H2O => apoprotein [acyl carrier protein] (ACT) + Pantetheine 4'-phosphate + H+ in the cytoplasm. acyl-carrier-protein phosphodiesterase (actinorhodin), encoded by SAP1_RS22540.
- CoA + apoprotein [acyl carrier protein] (ACT) => acyl carrier protein (specific to actinorhodin PKS) + H+ + Adenosine 3',5'-bisphosphate in the cytoplasm. acyl-carrier protein synthase (actinorhodin), encoded by SAP1_RS25695.
- acyl carrier protein (specific to CDA) + H2O => Pantetheine 4'-phosphate + H+ + apoprotein [acyl carrier protein] (CDA) in the cytoplasm. acyl-carrier-protein phosphodiesterase (calcium-dependent antibiotics), encoded by SAP1_RS22540.
- CoA + apoprotein [acyl carrier protein] (CDA) => acyl carrier protein (specific to CDA) + Adenosine 3',5'-bisphosphate + H+ in the cytoplasm. acyl-carrier protein synthase (calcium-dependent antibiotics), encoded by SAP1_RS09260 or SAP1_RS15140.
- acyl carrier protein (specific to RED(redL)) + H2O => H+ + Pantetheine 4'-phosphate + apoprotein [acyl carrier protein] (RED - redL) in the cytoplasm. acyl-carrier-protein phosphodiesterase (redL), encoded by SAP1_RS22540.
- apoprotein [acyl carrier protein] (RED - redL) + CoA => acyl carrier protein (specific to RED(redL)) + H+ + Adenosine 3',5'-bisphosphate in the cytoplasm. acyl-carrier protein synthase (redL), encoded by SAP1_RS25695.
- H2O + acyl carrier protein (specific to RED(redN)) => Pantetheine 4'-phosphate + apoprotein [acyl carrier protein] (RED - redN) + H+ in the cytoplasm. acyl-carrier-protein phosphodiesterase (redN), encoded by SAP1_RS22540.
- apoprotein [acyl carrier protein] (RED - redN) + CoA => Adenosine 3',5'-bisphosphate + H+ + acyl carrier protein (specific to RED(redN)) in the cytoplasm. acyl-carrier protein synthase (redN), encoded by SAP1_RS25695.
- acyl carrier protein (specific to RED(redQ)) + H2O => H+ + apoprotein [acyl carrier protein] (RED - redQ) + Pantetheine 4'-phosphate in the cytoplasm. acyl-carrier-protein phosphodiesterase (redQ), encoded by SAP1_RS22540.
- CoA + apoprotein [acyl carrier protein] (RED - redQ) => acyl carrier protein (specific to RED(redQ)) + H+ + Adenosine 3',5'-bisphosphate in the cytoplasm. acyl-carrier protein synthase (redQ), encoded by SAP1_RS25695.